SRR9274948.asm1 (Gibbons-Lab/2021_microbiome_course_data): Folate Metabolism
Organism: an organism or community that the file does not name
13 reactions and 13 genes.
The model file names no subsystems; reactions are grouped by the subsystem or pathway that their identifiers have in BiGG, VMH, KEGG or MetaCyc, so a group may be only a fragment of its pathway.

- Folate + Nicotinamide adenine dinucleotide phosphate - reduced + H+ -> 7,8-Dihydrofolate + Nicotinamide adenine dinucleotide phosphate in the cytosol. Folate reductase (EC 1.5.1.3), encoded by k141_47_144.
- ATP + Formate + 5,6,7,8-Tetrahydrofolate -> 10-Formyltetrahydrofolate + ADP + Phosphate in the cytosol. Formate-tetrahydrofolate ligase (EC 6.3.4.3), encoded by k141_37_37 or k141_41_11.
- H2O + 5,10-Methenyltetrahydrofolate <-> 10-Formyltetrahydrofolate + H+ in the cytosol. Methenyltetrahydrofolate cyclohydrolase (EC 1.5.1.15, 3.5.4.9), encoded by k141_37_37 or k141_41_11.
- Glycolaldehyde + H2O + Nicotinamide adenine dinucleotide -> Glycolate + 2 H+ + Nicotinamide adenine dinucleotide - reduced in the cytosol. Glycolaldehyde dehydrogenase (EC 1.2.1.21), encoded by k141_40_31.
- Glycine + Nicotinamide adenine dinucleotide + 5,6,7,8-Tetrahydrofolate -> CO2 + 5,10-Methylenetetrahydrofolate + Nicotinamide adenine dinucleotide - reduced + Ammonium in the cytosol. Glycine Cleavage System (EC 1.4.4.2, 1.8.1.4, 2.1.2.10), encoded by k141_40_83 or (k141_40_83 and k141_65_17) or (k141_47_105 and k141_65_17).
- 5,10-Methylenetetrahydrofolate + Nicotinamide adenine dinucleotide phosphate <-> 5,10-Methenyltetrahydrofolate + Nicotinamide adenine dinucleotide phosphate - reduced in the cytosol. Methylenetetrahydrofolate dehydrogenase (NADP) (EC 1.5.1.5), encoded by k141_37_37 or k141_41_11.
- H2O + 5,10-Methenyltetrahydrofolate -> 10-Formyltetrahydrofolate + H+ in the cytosol. Methenyltetrahydrofolate cyclohydrolase (EC 1.5.1.15, 3.5.4.9), encoded by k141_37_37.
- H2O + 5,10-Methenyltetrahydrofolate -> 5-Formyltetrahydrofolate + H+ in the cytosol. Tetrahydrofolate aminomethyltransferase (EC 2.1.2.10), encoded by k141_37_75.
- 5-Formyltetrahydrofolate + ATP -> ADP + 5,10-Methenyltetrahydrofolate + Phosphate in the cytosol. 5 formethyltetrahydrofolate cyclo ligase (EC 6.3.3.2), encoded by k141_47_31.
- 5,10-Methylenetetrahydrofolate + Nicotinamide adenine dinucleotide -> 5,10-Methenyltetrahydrofolate + Nicotinamide adenine dinucleotide - reduced in the cytosol. Methylenetetrahydrofolate dehydrogenase  NAD (EC 1.5.1.15), encoded by k141_37_37.
- 2 H+ + 5,10-Methylenetetrahydrofolate + Nicotinamide adenine dinucleotide phosphate - reduced -> 5-Methyltetrahydrofolate + Nicotinamide adenine dinucleotide phosphate in the cytosol. 5 10 methylenetetrahydrofolatereductase  NADPH (EC 1.5.1.20), encoded by k141_63_48.
- 2 Amino 4 hydroxy 6 hydroxymethyl 7 8 dihydropteridine + ATP -> 2 Amino 4 hydroxy 6 hydroxymethyl 7 8 dihydropteridine diphosphate + AMP + H+ in the cytosol. 2-amino-4-hydroxy-6-hydroxymethyldihydropteridine diphosphokinase, encoded by k141_47_162 or k141_47_164.
- 2 Amino 4 hydroxy 6 hydroxymethyl 7 8 dihydropteridine diphosphate + 4-Aminobenzoate -> Dihydropteroate + Diphosphate in the cytosol. Dihydropteroate synthase (EC 2.5.1.15), encoded by k141_47_163.

Genes: k141_47_163, k141_47_144, k141_47_31, k141_37_37, k141_41_11, k141_40_31, k141_40_83, k141_65_17, k141_47_105, k141_47_162, k141_47_164, k141_63_48, k141_37_75